SRR9205543.asm1 (Gibbons-Lab/2021_microbiome_course_data): Transport, Outer Membrane
Organism: an organism or community that the file does not name
38 reactions and 10 genes.
The model file names no subsystems; reactions are grouped by the subsystem or pathway that their identifiers have in BiGG, VMH, KEGG or MetaCyc, so a group may be only a fragment of its pathway.

1. 1,4-alpha-D-glucan transport via diffusion (extracellular to periplasm) irreversible (14GLUCANtexi), EC 2.4.1.161
   1,4-alpha-D-glucan [extracellular space] → 1,4-alpha-D-glucan [periplasm]

2. 2 5 diketo D gluconate transport via diffusion  extracellular to periplasm (25DKGLCNtex)
   2,5-diketo-D-gluconate [extracellular space] ⇌ 2,5-diketo-D-gluconate [periplasm]

3. Ampicilin transport  extracellular (APCtex)
   Ampicillin [extracellular space] ⇌ Ampicillin [periplasm]

4. L Carnosine transport via diffusion  extracellular to periplasm (CARNtex)
   L-Carnosine [extracellular space] ⇌ L-Carnosine [periplasm]

5. Chloramphenicol transport via TolC system (CMtpp)
   Chloramphenicol [periplasm] + H+ [periplasm] → Chloramphenicol [extracellular space] + H+ [cytosol]
   Genes: k141_63_31 or (k141_39_93 and k141_88_33) or (k141_39_92 and k141_39_93 and k141_74_66)

6. Co transport via diffusion (extracellular to periplasm) (COt_1)
   Carbon monoxide [extracellular space] ⇌ Carbon monoxide [periplasm]
   Genes: none (spontaneous)

7. Doxorubicin transport via TolC system (DOXRBCNtpp)
   Doxorubicin [periplasm] + H+ [periplasm] → Doxorubicin [extracellular space] + H+ [cytosol]
   Genes: k141_39_93 and k141_88_33

8. Ferric-dicitrate transport via ton system (extracellular) (FE3DCITtonex)
   Fe(III)dicitrate [extracellular space] + H+ [periplasm] → Fe(III)dicitrate [periplasm] + H+ [cytosol]
   Genes: k141_87_89

9. Fe-enterobactin transport via ton system (extracellular) (FEENTERtonex)
   Fe-enterobactin [extracellular space] + H+ [periplasm] → Fe-enterobactin [periplasm] + H+ [cytosol]
   Genes: k141_74_361 or k141_89_148

10. Fusidic acid transport via TolC system (FUSAtpp)
   Fusidic acid [periplasm] + H+ [periplasm] → Fusidic acid [extracellular space] + H+ [cytosol]
   Genes: k141_39_93 and k141_88_33

11. S 3 Hydroxyacetylthio acid transport diffusion C40  extracellularperiplasm (HAT40tex)
   3 Hydroxy 4 acetylthiobutanoic acid [periplasm] ⇌ 3 Hydroxy 4 acetylthiobutanoic acid [extracellular space]

12. 1-O-methyl-Beta-D-glucuronate via diffusion (extracellular) (METGLCURtex)
   1-O-methyl-Beta-D-glucuronate [extracellular space] ⇌ 1-O-methyl-Beta-D-glucuronate [periplasm]

13. M xylene  outer membrane porin transport (M_Xylt1)
   M-Xylene [extracellular space] ⇌ M-Xylene [periplasm]

14. Nitrogen exchange, diffusion (extra-organism to periplasm) (N2tex)
   Nitrogen [extracellular space] ⇌ Nitrogen [periplasm]

15. Pentanoate transport via diffusion (extracellular to periplasm) (PTAtex)
   Pentanoate [extracellular space] ⇌ Pentanoate [periplasm]

16. P xylene  outer membrane porin transport (P_Xylt1)
   P-methyltoluene [extracellular space] ⇌ P-methyltoluene [periplasm]

17. R 3 Hydroxy acid transport diffusion C120  extracellular to periplasm (RHA120tex)
   3 Hydroxydodecanoic acid [periplasm] ⇌ 3 Hydroxydodecanoic acid [extracellular space]

18. R 3 Hydroxy acid transport diffusion C121d6  extracellular to periplasm (RHA121d6tex)
   3 Hydroxydodecanoic 6 en acid [periplasm] ⇌ 3 Hydroxydodecanoic 6 en acid [extracellular space]

19. R 3 Hydroxy acid transport diffusion C121  extracellularperiplasm (RHA121tex)
   3 Hydroxydodecanoic 5 en acid [periplasm] ⇌ 3 Hydroxydodecanoic 5 en acid [extracellular space]

20. R 3 Hydroxy acid transport diffusion C142  extracellularperiplasm (RHA142tex)
   3 hydroxy 5Z 8Z tetradecedienic acid [periplasm] ⇌ 3 hydroxy 5Z 8Z tetradecedienic acid [extracellular space]

21. R 3 Hydroxy acid transport diffusion C160  extracellularperiplasm (RHA160tex)
   3 Hydroxyhexadecanoic acid [periplasm] ⇌ 3 Hydroxyhexadecanoic acid [extracellular space]

22. R 3 Hydroxy acid transport diffusion C50  extracellular to periplasm (RHA50tex)
   3 Hydroxypentanoic acid [periplasm] ⇌ 3 Hydroxypentanoic acid [extracellular space]

23. R 3 Hydroxy acid transport diffusion C70  extracellular to periplasm (RHA70tex)
   3 hydroxyheptanoic acid [periplasm] ⇌ 3 hydroxyheptanoic acid [extracellular space]

24. R 3 Hydroxy acid transport diffusion C80  extracellular to periplasm (RHA80tex)
   3 hydroxyoctanoic acid [periplasm] ⇌ 3 hydroxyoctanoic acid [extracellular space]

25. R 3 Hydroxy acid transport diffusion C90  extracellular to periplasm (RHA90tex)
   3 hydroxynonanoic acid [periplasm] ⇌ 3 hydroxynonanoic acid [extracellular space]

26. R 3 Hydroxyphenyl acid transport diffusion C40  extracellularperiplasm (RHAP40tex)
   3 Hydroxyphenylbutanoic acid [periplasm] ⇌ 3 Hydroxyphenylbutanoic acid [extracellular space]

27. R 3 Hydroxyphenyl acid transport diffusion C80  extracellularperiplasm (RHAP80tex)
   3 Hydroxy 8 phenyloctanoic acid [periplasm] ⇌ 3 Hydroxy 8 phenyloctanoic acid [extracellular space]

28. R 3 Hydroxyacetylthio acid transport diffusion C40  extracellularperiplasm (RHAT40tex)
   3 Hydroxy 4 acetylthiobutanoic acid [periplasm] ⇌ 3 Hydroxy 4 acetylthiobutanoic acid [extracellular space]

29. R 3 Hydroxyacetylthio acid transport diffusion C60  extracellularperiplasm (RHAT60tex)
   3 Hydroxy 6acetylthiohexanoic acid [periplasm] ⇌ 3 Hydroxy 6acetylthiohexanoic acid [extracellular space]

30. Salmochelin S4 Fe III transport via ton system extracellular (SALCHS4FEtonex)
   H+ [periplasm] + Salmochelin-S4-Fe-III [extracellular space] → H+ [cytosol] + Salmochelin-S4-Fe-III [periplasm]
   Genes: k141_6_154 or k141_74_361 or k141_89_148

31. Siroheme ton dependend transport system  extracellular to periplasm (SHEMEtonex)
   H+ [periplasm] + Siroheme [extracellular space] → H+ [cytosol] + Siroheme [periplasm]
   Genes: k141_73_8

32. Trinitrotoluene transport via diffusion  extracellular to periplasm  irreversible (TNTtex)
   2 4 6 Trinitrotoluene [extracellular space] → 2 4 6 Trinitrotoluene [periplasm]

33. Toluene  outer membrane porin transport (TOLtex)
   Toluene [extracellular space] ⇌ Toluene [periplasm]

34. Tetracycline transport via TolC system (TTRCYCtpp)
   H+ [periplasm] + Tetracycline [periplasm] → H+ [cytosol] + Tetracycline [extracellular space]
   Genes: k141_63_31 or (k141_39_93 and k141_88_33) or (k141_39_92 and k141_39_93 and k141_74_66)

35. Novobiocin transport via diffusion (extracellular to periplasm) (NOVBCNtex)
   Novobiocin [extracellular space] ⇌ Novobiocin [periplasm]
   Genes: none (spontaneous)

36. Novobiocin transport via TolC system (NOVBCNtpp)
   H+ [periplasm] + Novobiocin [periplasm] → H+ [cytosol] + Novobiocin [extracellular space]
   Genes: k141_39_93 and k141_88_33

37. Protoheme transport irreversible out via diffusion (periplasm to extracellular) (PHEMEtiex)
   Protoheme [periplasm] → Protoheme [extracellular space]

38. Heme ton dependend transport system  extracellular to periplasm (PHEMEtonex)
   H+ [periplasm] + Protoheme [extracellular space] → H+ [cytosol] + Protoheme [periplasm]
   Genes: k141_73_8

Genes: k141_63_31, k141_39_93, k141_88_33, k141_39_92, k141_74_66, k141_87_89, k141_74_361, k141_89_148, k141_73_8, k141_6_154